A KEGG organism pathway
Organism: Papilio machaon (common yellow swallowtail) (Eukaryotes > Animals > Insects > Lepidoptera)
The steps and any description are KEGG's general ones. This genome's genes are matched to them by orthology.

Reaction sequence 1:
1) beta-D-Glucose 6-phosphate => D-Glucono-1,5-lactone 6-phosphate. beta-D-Glucose 6-phosphate + NADP+ <=> D-Glucono-1,5-lactone 6-phosphate + NADPH + H+ (R02736, EC 1.1.1.363, 1.1.1.49). Catalysed by glucose-6-phosphate 1-dehydrogenase: Zw (106714252). Alternatively: beta-D-Glucose 6-phosphate + NAD+ <=> D-Glucono-1,5-lactone 6-phosphate + NADH + H+ (R10907, EC 1.1.1.363). Catalysed by glucose-6-phosphate 1-dehydrogenase: Zw.
2) D-Glucono-1,5-lactone 6-phosphate => 6-Phospho-D-gluconate. D-Glucono-1,5-lactone 6-phosphate + H2O <=> 6-Phospho-D-gluconate (R02035, EC 3.1.1.31). Catalysed by 6-phosphogluconolactonase: 6pgl (106715973).
3) 6-Phospho-D-gluconate => D-Ribulose 5-phosphate. 6-Phospho-D-gluconate + NADP+ <=> D-Ribulose 5-phosphate + CO2 + NADPH + H+ (R01528, EC 1.1.1.44). Catalysed by 6-phosphogluconate dehydrogenase: Pgd (106717054). Alternatively: 6-Phospho-D-gluconate + NAD+ <=> D-Ribulose 5-phosphate + CO2 + NADH + H+ (R10221, EC 1.1.1.343). Catalysed by 6-phosphogluconate dehydrogenase: Pgd.
4) D-Ribulose 5-phosphate <=> D-Xylulose 5-phosphate (R01529, EC 5.1.3.1). Catalysed by ribulose-phosphate 3-epimerase: Rpe (106720636).
5) From the product of step 3: D-Ribulose 5-phosphate <=> D-Ribose 5-phosphate. D-Ribose 5-phosphate <=> D-Ribulose 5-phosphate (R01056, EC 5.3.1.6). Catalysed by ribose 5-phosphate isomerase A: 106708717.
6) D-Ribose 5-phosphate + D-Xylulose 5-phosphate <=> Sedoheptulose 7-phosphate + D-Glyceraldehyde 3-phosphate. Sedoheptulose 7-phosphate + D-Glyceraldehyde 3-phosphate <=> D-Ribose 5-phosphate + D-Xylulose 5-phosphate (R01641, EC 2.2.1.1). Catalysed by transketolase: 106715547.
7) Sedoheptulose 7-phosphate + D-Glyceraldehyde 3-phosphate <=> D-Erythrose 4-phosphate + D-Fructose 6-phosphate (R08575, EC 2.2.1.2). Catalysed by transaldolase: Taldo (106708702).
8) D-Erythrose 4-phosphate + D-Xylulose 5-phosphate <=> D-Fructose 6-phosphate + D-Glyceraldehyde 3-phosphate. D-Fructose 6-phosphate + D-Glyceraldehyde 3-phosphate <=> D-Erythrose 4-phosphate + D-Xylulose 5-phosphate (R01067, EC 2.2.1.1). Catalysed by transketolase: 106715547.
9) D-Fructose 6-phosphate <=> alpha-D-Glucose 6-phosphate. alpha-D-Glucose 6-phosphate <=> D-Fructose 6-phosphate (R13199, EC 5.3.1.9). Catalysed by glucose-6-phosphate isomerase: Pgi (106718748).
10) alpha-D-Glucose 6-phosphate <=> beta-D-Glucose 6-phosphate (R02739, EC 5.3.1.9). Catalysed by glucose-6-phosphate isomerase: Pgi.

Reaction sequence 2:
1) alpha-D-Glucose => alpha-D-Glucose 6-phosphate. ATP + alpha-D-Glucose <=> ADP + alpha-D-Glucose 6-phosphate (R01786, EC 2.7.1.1). Catalysed by hexokinase: 106707728, Hex-A (106714116). Alternatively: alpha-D-Glucose + ADP <=> alpha-D-Glucose 6-phosphate + AMP (R09085, EC 2.7.1.147). Catalysed by ADP-dependent glucokinase: 106711958.
2) alpha-D-Glucose 6-phosphate <=> D-Fructose 6-phosphate. Reaction R13199 (Pgi), as in step 9 of reaction sequence 1.
3) D-Fructose 6-phosphate => D-Fructose 1,6-bisphosphate. ATP + D-Fructose 6-phosphate <=> ADP + D-Fructose 1,6-bisphosphate (R00756, EC 2.7.1.11). Catalysed by 6-phosphofructokinase 1: 106708270, Pfk (106709078).
4) D-Fructose 1,6-bisphosphate <=> Glycerone phosphate + D-Glyceraldehyde 3-phosphate (R01068, EC 4.1.2.13). Catalysed by fructose-bisphosphate aldolase, class I: 106714498, 106714601.
5) Glycerone phosphate <=> D-Glyceraldehyde 3-phosphate. D-Glyceraldehyde 3-phosphate <=> Glycerone phosphate (R01015, EC 5.3.1.1). Catalysed by triosephosphate isomerase (TIM): Tpi (106717012).
6) D-Glyceraldehyde 3-phosphate <=> 3-Phospho-D-glyceroyl phosphate. D-Glyceraldehyde 3-phosphate + Orthophosphate + NAD+ <=> 3-Phospho-D-glyceroyl phosphate + NADH + H+ (R01061, EC 1.2.1.12). Catalysed by glyceraldehyde 3-phosphate dehydrogenase (phosphorylating): 106710266.
7) 3-Phospho-D-glyceroyl phosphate <=> 3-Phospho-D-glycerate. ATP + 3-Phospho-D-glycerate <=> ADP + 3-Phospho-D-glyceroyl phosphate (R01512, EC 2.7.2.3). Catalysed by phosphoglycerate kinase: Pgk (106719632).
8) 3-Phospho-D-glycerate <=> 2-Phospho-D-glycerate. 2-Phospho-D-glycerate <=> 3-Phospho-D-glycerate (R01518, EC 5.4.2.11). Catalysed by 2,3-bisphosphoglycerate-dependent phosphoglycerate mutase: Pglym (106713055).
9) 2-Phospho-D-glycerate <=> Phosphoenolpyruvate. 2-Phospho-D-glycerate <=> Phosphoenolpyruvate + H2O (R00658, EC 4.2.1.11). Catalysed by enolase 1/2/3: 106716973, Eno (106717790).
10) Phosphoenolpyruvate => Pyruvate. ATP + Pyruvate <=> ADP + Phosphoenolpyruvate (R00200, EC 2.7.1.40). Catalysed by pyruvate kinase: 106710681, 106719655, 106720104, 106720293.

Reaction sequence 3:
1) Acetyl-CoA + Oxaloacetate <=> Citrate. Citrate + CoA <=> Acetyl-CoA + H2O + Oxaloacetate (R00351, EC 2.3.3.1). Catalysed by citrate synthase: 106714308, kdn (106717049).
2) Citrate => Isocitrate. Citrate <=> cis-Aconitate + H2O (R01325, EC 4.2.1.3). Catalysed by aconitate hydratase: mAcon1 (106713367). Then: Isocitrate <=> cis-Aconitate + H2O (R01900, EC 4.2.1.3). Catalysed by aconitate hydratase: mAcon1. Alternatively: Citrate <=> Isocitrate (R01324, EC 4.2.1.3). Catalysed by aconitate hydratase: mAcon1.
3) Isocitrate => 2-Oxoglutarate. Isocitrate + NADP+ <=> Oxalosuccinate + NADPH + H+ (R01899, EC 1.1.1.42). Catalysed by isocitrate dehydrogenase: 106712405, Idh (106718430). Then: Oxalosuccinate <=> 2-Oxoglutarate + CO2 (R00268, EC 1.1.1.42). Catalysed by isocitrate dehydrogenase: 106712405, Idh. Alternatively: Isocitrate + NADP+ <=> 2-Oxoglutarate + CO2 + NADPH + H+ (R00267, EC 1.1.1.42). Catalysed by isocitrate dehydrogenase: 106712405, Idh. Alternatively: Isocitrate + NAD+ <=> 2-Oxoglutarate + CO2 + NADH + H+ (R00709, EC 1.1.1.41). Catalysed by isocitrate dehydrogenase (NAD+): Idh3a (106714690), Idh3b (106720485), Idh3g (106721267).
4) 2-Oxoglutarate + Enzyme N6-(lipoyl)lysine => [Dihydrolipoyllysine-residue succinyltransferase] S-succinyldihydrolipoyllysine. 2-Oxoglutarate + Thiamin diphosphate <=> 3-Carboxy-1-hydroxypropyl-ThPP + CO2 (R00621, EC 1.2.4.2). Catalysed by 2-oxoglutarate dehydrogenase E1 component: Nc73EF (106714984), 106718418. Then: 3-Carboxy-1-hydroxypropyl-ThPP + Enzyme N6-(lipoyl)lysine <=> [Dihydrolipoyllysine-residue succinyltransferase] S-succinyldihydrolipoyllysine + Thiamin diphosphate (R03316, EC 1.2.4.2). Catalysed by 2-oxoglutarate dehydrogenase E1 component: Nc73EF, 106718418. Alternatively: 2-Oxoglutarate + Enzyme N6-(lipoyl)lysine <=> [Dihydrolipoyllysine-residue succinyltransferase] S-succinyldihydrolipoyllysine + CO2 (R01700, EC 1.2.4.2). Catalysed by 2-oxoglutarate dehydrogenase E1 component: Nc73EF, 106718418.
5) [Dihydrolipoyllysine-residue succinyltransferase] S-succinyldihydrolipoyllysine => Succinyl-CoA + Enzyme N6-(dihydrolipoyl)lysine. Succinyl-CoA + Enzyme N6-(dihydrolipoyl)lysine <=> CoA + [Dihydrolipoyllysine-residue succinyltransferase] S-succinyldihydrolipoyllysine (R02570, EC 2.3.1.61). Catalysed by 2-oxoglutarate dehydrogenase E2 component (dihydrolipoamide succinyltransferase): 106713419, 106721591.
6) Enzyme N6-(dihydrolipoyl)lysine => Enzyme N6-(lipoyl)lysine. Enzyme N6-(dihydrolipoyl)lysine + NAD+ <=> Enzyme N6-(lipoyl)lysine + NADH + H+ (R07618, EC 1.8.1.4). Catalysed by dihydrolipoyl dehydrogenase: DLDH (106716539).
7) Succinyl-CoA <=> Succinate. GTP + Succinate + CoA <=> GDP + Orthophosphate + Succinyl-CoA (R00432, EC 6.2.1.4). Catalysed by succinyl-CoA synthetase alpha subunit: Scsalpha1 (106707688); succinyl-CoA synthetase beta subunit: ScsbetaA (106712455), ScsbetaG (106720446). Alternatively: ITP + Succinate + CoA <=> IDP + Orthophosphate + Succinyl-CoA (R00727, EC 6.2.1.4). Catalysed by succinyl-CoA synthetase alpha subunit: Scsalpha1; succinyl-CoA synthetase beta subunit: ScsbetaA, ScsbetaG.
8) Succinate <=> Fumarate. Quinone + Succinate <=> Hydroquinone + Fumarate (R02164, EC 1.3.5.1). Catalysed by succinate dehydrogenase (ubiquinone) flavoprotein subunit: 106715870, SdhA (106720925); succinate dehydrogenase (ubiquinone) iron-sulfur subunit: SdhB (106716218), 106720819; succinate dehydrogenase (ubiquinone) cytochrome b560 subunit: 106708846, 106715871; succinate dehydrogenase (ubiquinone) membrane anchor subunit: SdhD (106708740).
9) Fumarate <=> (S)-Malate. (S)-Malate <=> Fumarate + H2O (R01082, EC 4.2.1.2). Catalysed by fumarate hydratase, class II: 106707436, 106708383.
10) (S)-Malate <=> Oxaloacetate. (S)-Malate + NAD+ <=> Oxaloacetate + NADH + H+ (R00342, EC 1.1.1.37). Catalysed by malate dehydrogenase: Mdh1 (106719505); malate dehydrogenase: 106710536, 106711575, Mdh2 (106712989), 106713504, 106721064.

Reaction sequence 4:
1) Propanoyl-CoA => Propenoyl-CoA. Electron-transferring flavoprotein + Propanoyl-CoA <=> Reduced electron-transferring flavoprotein + Propenoyl-CoA (R04432, EC 1.3.8.1). Catalysed by butyryl-CoA dehydrogenase: Arc42 (106711086). Alternatively: Propanoyl-CoA + Oxygen <=> Propenoyl-CoA + Hydrogen peroxide (R12356, EC 1.3.3.6). Catalysed by acyl-CoA oxidase: 106716854, ACOX1 (106716855), 106716871, 106716922, 106716923, 106720621, Acox3 (106720624).
2) Propenoyl-CoA => 3-Hydroxypropionyl-CoA. 3-Hydroxypropionyl-CoA <=> Propenoyl-CoA + H2O (R03045, EC 4.2.1.17). Catalysed by enoyl-CoA hydratase: Echs1 (106718227).
3) 3-Hydroxypropionyl-CoA => 3-Hydroxypropanoate. 3-Hydroxypropanoate + CoA <=> 3-Hydroxypropionyl-CoA + H2O (R03158, EC 3.1.2.4). Catalysed by 3-hydroxyisobutyryl-CoA hydrolase: Hibch (106714316).
4) 3-Hydroxypropanoate => 3-Oxopropanoate. 3-Hydroxypropanoate + NAD+ <=> 3-Oxopropanoate + NADH + H+ (R01608, EC 1.1.1.59). Catalysed by 3-hydroxyisobutyrate/3-hydroxypropionate dehydrogenase: hibadh (106707996).
5) 3-Oxopropanoate => Acetyl-CoA. 3-Oxopropanoate + CoA + NAD+ <=> Acetyl-CoA + CO2 + NADH + H+ (R00705, EC 1.2.1.18, 1.2.1.27). Catalysed by malonate-semialdehyde dehydrogenase (acetylating) / methylmalonate-semialdehyde dehydrogenase: 106710889. Alternatively: 3-Oxopropanoate + CoA + NADP+ <=> Acetyl-CoA + CO2 + NADPH + H+ (R00706, EC 1.2.1.18). Catalysed by malonate-semialdehyde dehydrogenase (acetylating) / methylmalonate-semialdehyde dehydrogenase: 106710889.

Reaction sequence 5:
1) Glycine + Lipoylprotein <=> [Protein]-S8-aminomethyldihydrolipoyllysine + CO2 (R03425, EC 1.4.4.2). Catalysed by glycine cleavage system P protein (glycine dehydrogenase): 106715038.
2) [Protein]-S8-aminomethyldihydrolipoyllysine + Tetrahydrofolate <=> Dihydrolipoylprotein + 5,10-Methylenetetrahydrofolate + Ammonia (R04125, EC 2.1.2.10). Catalysed by glycine cleavage system T protein (aminomethyltransferase): 106715423.
3) Dihydrolipoylprotein => Lipoylprotein. Dihydrolipoylprotein + NAD+ <=> Lipoylprotein + NADH + H+ (R03815, EC 1.8.1.4). Catalysed by dihydrolipoyl dehydrogenase: DLDH.
4) From the substrate of step 2: Glycine + Tetrahydrofolate => Ammonia + 5,10-Methylenetetrahydrofolate. Glycine + Tetrahydrofolate + NAD+ <=> 5,10-Methylenetetrahydrofolate + Ammonia + CO2 + NADH + H+ (R01221, EC 1.4.1.27). Catalysed by glycine cleavage system P protein (glycine dehydrogenase): 106715038; dihydrolipoyl dehydrogenase: DLDH; glycine cleavage system T protein (aminomethyltransferase): 106715423; glycine cleavage system H protein: 106715912, 106718961.

Reaction sequence 6:
1) 3-Phospho-D-glycerate => 3-Phosphonooxypyruvate. 3-Phospho-D-glycerate + NAD+ <=> 3-Phosphonooxypyruvate + NADH + H+ (R01513, EC 1.1.1.95). Catalysed by D-3-phosphoglycerate dehydrogenase / 2-oxoglutarate reductase: 106716975, 106716976, 106717084.
2) 3-Phosphonooxypyruvate => O-Phospho-L-serine. O-Phospho-L-serine + 2-Oxoglutarate <=> 3-Phosphonooxypyruvate + L-Glutamate (R04173, EC 2.6.1.52). Catalysed by phosphoserine aminotransferase: Psat1 (106720764).
3) O-Phospho-L-serine => L-Serine. O-Phospho-L-serine + H2O <=> L-Serine + Orthophosphate (R00582, EC 3.1.3.3). Catalysed by phosphoserine phosphatase: aay (106717751).

Reaction sequence 7 (genes listed for only part of it):
1) CO2 + D-Ribulose 1,5-bisphosphate => 3-Phospho-D-glycerate. Reaction R00024. No gene is listed for this step.
2) 3-Phospho-D-glycerate <=> 3-Phospho-D-glyceroyl phosphate. Reaction R01512 (Pgk), as in step 7 of reaction sequence 2.
3) 3-Phospho-D-glyceroyl phosphate <=> D-Glyceraldehyde 3-phosphate. Reaction R01061 (106710266), as in step 6 of reaction sequence 2.
4) D-Glyceraldehyde 3-phosphate <=> Glycerone phosphate. Reaction R01015 (Tpi), as in step 5 of reaction sequence 2.
5) D-Glyceraldehyde 3-phosphate + Glycerone phosphate <=> D-Fructose 1,6-bisphosphate. Reaction R01068 (106714498, 106714601), as in step 4 of reaction sequence 2.
6) D-Fructose 1,6-bisphosphate => D-Fructose 6-phosphate. D-Fructose 1,6-bisphosphate + H2O <=> D-Fructose 6-phosphate + Orthophosphate (R00762, EC 3.1.3.11). Catalysed by fructose-1,6-bisphosphatase I: fbp (106710065).
7) D-Fructose 6-phosphate + D-Glyceraldehyde 3-phosphate <=> D-Erythrose 4-phosphate + D-Xylulose 5-phosphate. Reaction R01067 (106715547), as in step 8 of reaction sequence 1.
8) D-Erythrose 4-phosphate + Glycerone phosphate => Sedoheptulose 1,7-bisphosphate. Sedoheptulose 1,7-bisphosphate <=> Glycerone phosphate + D-Erythrose 4-phosphate (R01829, EC 4.1.2.13). Catalysed by fructose-bisphosphate aldolase, class I: 106714498, 106714601.
9) From the product of step 7: D-Erythrose 4-phosphate + D-Fructose 6-phosphate <=> Sedoheptulose 7-phosphate + D-Glyceraldehyde 3-phosphate. Reaction R08575 (Taldo), as in step 7 of reaction sequence 1.
10) From the product of step 8: Sedoheptulose 1,7-bisphosphate => Sedoheptulose 7-phosphate. Reaction R01845. No gene is listed for this step.
11) Sedoheptulose 7-phosphate + D-Glyceraldehyde 3-phosphate <=> D-Ribose 5-phosphate + D-Xylulose 5-phosphate. Reaction R01641 (106715547), as in step 6 of reaction sequence 1.
12) D-Ribose 5-phosphate <=> D-Ribulose 5-phosphate. Reaction R01056 (106708717), as in step 5 of reaction sequence 1.
13) From the product of step 11: D-Xylulose 5-phosphate <=> D-Ribulose 5-phosphate. Reaction R01529 (Rpe), as in step 4 of reaction sequence 1.
14) D-Ribulose 5-phosphate => D-Ribulose 1,5-bisphosphate. Reaction R01523. No gene is listed for this step.

Reaction sequence 8 (genes listed for only part of it):
1) D-Ribulose 1,5-bisphosphate => 2-Phosphoglycolate + 3-Phospho-D-glycerate. Reaction R03140. No gene is listed for this step.
2) 2-Phosphoglycolate => Glycolate. 2-Phosphoglycolate + H2O <=> Glycolate + Orthophosphate (R01334, EC 3.1.3.18). Catalysed by phosphoglycolate phosphatase: 106719114.
3) Glycolate + Oxygen <=> Glyoxylate + Hydrogen peroxide (R00475, EC 1.1.3.15). Catalysed by (S)-2-hydroxy-acid oxidase: Hao (106712303).
4) Hydrogen peroxide => Oxygen. 2 Hydrogen peroxide <=> Oxygen + 2 H2O (R00009, EC 1.11.1.6). Catalysed by catalase: 106708654, 106708655, Cat (106717287), 106721344.
5) From the product of step 3: Glyoxylate + L-Glutamate => 2-Oxoglutarate + Glycine. Glycine + 2-Oxoglutarate <=> Glyoxylate + L-Glutamate (R00372, EC 2.6.1.44). Catalysed by alanine-glyoxylate transaminase / (R)-3-amino-2-methylpropionate-pyruvate transaminase: 106716088, 106716108; alanine-glyoxylate transaminase / serine-glyoxylate transaminase / serine-pyruvate transaminase: Agxt (106717829).
* Alternative to step 5: Glyoxylate => Glycine. L-Alanine + Glyoxylate <=> Pyruvate + Glycine (R00369, EC 2.6.1.44). Catalysed by alanine-glyoxylate transaminase / (R)-3-amino-2-methylpropionate-pyruvate transaminase: 106716088, 106716108; alanine-glyoxylate transaminase / serine-glyoxylate transaminase / serine-pyruvate transaminase: Agxt.
6) Glycine => L-Serine. 5,10-Methylenetetrahydrofolate + Glycine + H2O <=> Tetrahydrofolate + L-Serine (R00945, EC 2.1.2.1). Catalysed by glycine hydroxymethyltransferase: Shmt (106717549).
7) L-Serine + Glyoxylate <=> Hydroxypyruvate + Glycine (R00588, EC 2.6.1.45). Catalysed by alanine-glyoxylate transaminase / serine-glyoxylate transaminase / serine-pyruvate transaminase: Agxt.
8) Hydroxypyruvate => D-Glycerate. Reaction R01388 or R01392. No gene is listed for this step.
9) D-Glycerate => 3-Phospho-D-glycerate. Reaction R01514. No gene is listed for this step.
10) From the product of step 7: Glycine => Ammonia. Reaction R01221 (106715038, DLDH, 106715423, 106715912, 106718961), as in step 4 of reaction sequence 5.

Further reactions:
* Crotonoyl-CoA <=> (S)-3-Hydroxybutanoyl-CoA. (S)-3-Hydroxybutanoyl-CoA <=> Crotonoyl-CoA + H2O (R03026, EC 4.2.1.17). Catalysed by enoyl-CoA hydratase: Echs1.
* Acetoacetyl-CoA <=> Acetyl-CoA. 2 Acetyl-CoA <=> CoA + Acetoacetyl-CoA (R00238, EC 2.3.1.9). Catalysed by acetyl-CoA C-acetyltransferase: Acat1 (106711419).
* Pyruvate => Oxaloacetate. ATP + Pyruvate + HCO3- <=> ADP + Orthophosphate + Oxaloacetate (R00344, EC 6.4.1.1). Catalysed by pyruvate carboxylase: PCB (106720019).
* D-Glycerate => 2-Phospho-D-glycerate. D-Glycerate + ATP <=> 2-Phospho-D-glycerate + ADP (R08572, EC 2.7.1.165). Catalysed by glycerate 2-kinase: 106720495.
* Oxaloacetate <=> L-Aspartate. L-Aspartate + 2-Oxoglutarate <=> Oxaloacetate + L-Glutamate (R00355, EC 2.6.1.1). Catalysed by aspartate aminotransferase, cytoplasmic: 106707412, 106707800; aspartate aminotransferase, mitochondrial: Got2 (106718813).
* Pyruvate <=> L-Alanine. L-Alanine + 2-Oxoglutarate <=> Pyruvate + L-Glutamate (R00258, EC 2.6.1.2). Catalysed by alanine transaminase: 106720791, 106720883.
* Acetate => Acetyl-CoA. ATP + Acetate + CoA <=> AMP + Diphosphate + Acetyl-CoA (R00235, EC 6.2.1.1). Catalysed by acetyl-CoA synthetase: AcCoAS (106719851).
* (S)-Malate <=> Pyruvate + CO2. (S)-Malate + NADP+ <=> Pyruvate + CO2 + NADPH + H+ (R00216, EC 1.1.1.40). Catalysed by malate dehydrogenase (oxaloacetate-decarboxylating)(NADP+): 106713249, Men-b (106718683), 106718711.
* O-Acetyl-L-serine + Hydrogen sulfide => L-Cysteine. O-Acetyl-L-serine + Hydrogen sulfide <=> L-Cysteine + Acetate (R00897, EC 2.5.1.47). Catalysed by cysteine synthase: 106713822.
* D-Ribose 5-phosphate <=> 5-Phospho-alpha-D-ribose 1-diphosphate. ATP + D-Ribose 5-phosphate <=> AMP + 5-Phospho-alpha-D-ribose 1-diphosphate (R01049, EC 2.7.6.1). Catalysed by ribose-phosphate pyrophosphokinase: 106710004, Prps (106710304).
* 2-Oxoglutarate <=> L-Glutamate. L-Glutamate + NADP+ + H2O <=> 2-Oxoglutarate + Ammonia + NADPH + H+ (R00248, EC 1.4.1.3). Catalysed by glutamate dehydrogenase (NAD(P)+): 106711722, Gdh (106718919).
* Pyruvate => Acetyl-CoA. Pyruvate + CoA + NAD+ <=> Acetyl-CoA + CO2 + NADH + H+ (R00209, EC 1.2.1.104). Catalysed by pyruvate dehydrogenase E1 component subunit alpha: 106720807, 106720808; pyruvate dehydrogenase E1 component subunit beta: Pdhb (106711704); dihydrolipoyl dehydrogenase: DLDH.
* Butanoyl-CoA => Crotonoyl-CoA. Butanoyl-CoA + FAD <=> FADH2 + Crotonoyl-CoA (R01175, EC 1.3.3.6, 1.3.8.1). Catalysed by acyl-CoA oxidase: 106716854, ACOX1, 106716871, 106716922, 106716923, 106720621, Acox3; butyryl-CoA dehydrogenase: Arc42.
* 2-Oxoglutarate => Succinyl-CoA. 2-Oxoglutarate + CoA + NAD+ <=> Succinyl-CoA + CO2 + NADH + H+ (R08549, EC 1.2.1.105). Catalysed by 2-oxoglutarate dehydrogenase E1 component: Nc73EF, 106718418; dihydrolipoyl dehydrogenase: DLDH; 2-oxoglutarate dehydrogenase E2 component (dihydrolipoamide succinyltransferase): 106713419, 106721591.
* alpha-D-Glucose 6-phosphate <=> beta-D-Fructose 6-phosphate (R02740, EC 5.3.1.9). Catalysed by glucose-6-phosphate isomerase: Pgi.
* L-Serine => Ammonia + Pyruvate. L-Serine <=> Pyruvate + Ammonia (R00220, EC 4.3.1.19). Catalysed by threonine dehydratase: 106721478, 106721479, 106721530, 106721586, 106721590.
* Formaldehyde => Formate. S-Formylglutathione + H2O <=> Formate + Glutathione (R00527, EC 3.1.2.12). Catalysed by S-formylglutathione hydrolase: 106712310.
* Formaldehyde => Formate. S-(Hydroxymethyl)glutathione + NAD+ <=> S-Formylglutathione + NADH + H+ (R06983, EC 1.1.1.284). Catalysed by S-(hydroxymethyl)glutathione dehydrogenase / alcohol dehydrogenase: Fdh (106720760).
* D-Glucono-1,5-lactone => D-Gluconic acid. D-Glucono-1,5-lactone + H2O <=> D-Gluconic acid (R01519, EC 3.1.1.17). Catalysed by gluconolactonase: 106714622, 106714623, 106714625, 106714631, 106715464, 106715486.

This pathway is Carbon metabolism - Papilio machaon (common yellow swallowtail).
KEGG pathway pmac01200
Class: Pathway map

Modules complete in this genome:
* Serine biosynthesis, glycerate-3P => serine (M00020)
* Citrate cycle, first carbon oxidation, oxaloacetate => 2-oxoglutarate (M00010)
* Citrate cycle, second carbon oxidation, 2-oxoglutarate => oxaloacetate (M00011)
* Glycolysis, core module involving three-carbon compounds (M00002)
* Pentose phosphate pathway (Pentose phosphate cycle) (M00004)
* PRPP biosynthesis, ribose-5P => PRPP (M00005)
* Pentose phosphate pathway, oxidative phase, glucose-6P => ribulose-5P (M00006)
* Glycolysis (Embden-Meyerhof pathway), glucose => pyruvate (M00001)
* Pentose phosphate pathway, non-oxidative phase, fructose-6P => ribose-5P (M00007)
* Citrate cycle (TCA cycle, Krebs cycle) (M00009)
* Malonate semialdehyde pathway, propanoyl-CoA => acetyl-CoA (M00013)
* Glycine cleavage system (M00621)
